Organism: Escherichia coli K-12 MG1655
Source: ECMDB

Proteins:
1-acyl-sn-glycerol-3-phosphate acyltransferase (plsC, b3018, P26647); Acyl carrier protein (acpP, b1094, P0A6A8); CDP-diacylglycerol--serine O-phosphatidyltransferase (pssA, b2585, P23830); Cardiolipin synthase C (clsC, b1046, P75919); Glycerol-3-phosphate acyltransferase (plsB, b4041, P0A7A7); Glycerol-3-phosphate dehydrogenase [NAD(P)+] (gpsA, b3608, P0A6S7); Phosphatidate cytidylyltransferase (cdsA, b0175, P0ABG1); Phosphatidylserine decarboxylase proenzyme (psd, b4160, P0A8K1)

Metabolites:
CDP-DG(12:0/17:0cycw7c); CL(12:0/17:0cycw7c/12:0/12:0); Carbon dioxide; Coenzyme A; Cytidine monophosphate; Cytidine triphosphate; DG(12:0/17:0cycw7c/0:0); DG(19:1(9Z)/18:1(9Z)/0:0); Dihydroxyacetone phosphate; Ethanolamine; Glycerol 3-phosphate; Hydrogen ion; L-Serine; LPA(18:1(9Z)/0:0); NADP; NADPH; Octadecenoyl-CoA (N-C18:1CoA); PE(12:0/17:0cycw7c); PG(12:0/12:0); PS(12:0/17:0cycw7c); Pyrophosphate; Stearoyl-CoA

Reactions of these enzymes among the pathway's metabolites:
1. Dihydroxyacetone phosphate + Hydrogen Ion + NADPH => NADP + Glycerol 3-phosphate; enzyme: Glycerol-3-phosphate dehydrogenase [NAD(P)+] (gpsA)

Pathway: phospholipid biosynthesis (CL(12:0/17:0cycw7c/12:0/12:0)) (PW001932)